EMBL GEMs Odoribacter splanchnicus DSM 20712 DSM 220712: Cofactor and Prosthetic Group Biosynthesis
Organism: Odoribacter splanchnicus DSM 20712 DSM 220712
87 reactions and 72 genes.
The model file names no subsystems; reactions are grouped by the subsystem or pathway that their identifiers have in BiGG, VMH, KEGG or MetaCyc, so a group may be only a fragment of its pathway.

1. 4-amino-4-deoxychorismate synthase, EC 2.6.1.85
   Chorismate + L-Glutamine => 4-amino-4-deoxychorismate + L-Glutamate  (cytosol)
   Genes: CKW01_RS02895 [WP_013610909_1] and CKW01_RS04150 [WP_013611132_1]

2. 4-aminobenzoate synthase, EC 4.1.3.38
   4-amino-4-deoxychorismate => 4-Aminobenzoate + H+ + Pyruvate  (cytosol)
   Genes: mltG [WP_013611034_1]

3. Dihydropteroate synthase, EC 2.5.1.15
   4-Aminobenzoate + 6-hydroxymethyl-dihydropterin pyrophosphate => Dihydropteroate + Diphosphate  (cytosol)
   Genes: folP [WP_083813776_1]

4. Dihydrofolate synthase, EC 6.3.2.17
   ATP + Dihydropteroate + L-Glutamate => ADP + 7,8-Dihydrofolate + H+ + Phosphate  (cytosol)
   Genes: CKW01_RS01980 [WP_013610737_1]

5. Dihydrofolate reductase, EC 1.5.1.3
   7,8-Dihydrofolate + H+ + NADPH <=> NADP+ + 5,6,7,8-Tetrahydrofolate  (cytosol)
   Genes: CKW01_RS18090 [WP_013613680_1]

6. 1-deoxy-D-xylulose 5-phosphate synthase, EC 2.2.1.7
   Glyceraldehyde 3-phosphate + H+ + Pyruvate => CO2 + 1-deoxy-D-xylulose 5-phosphate  (cytosol)
   Genes: dxs [WP_041556859_1]

7. 1-deoxy-D-xylulose reductoisomerase, EC 1.1.1.267
   1-deoxy-D-xylulose 5-phosphate + H+ + NADPH => 2-C-methyl-D-erythritol 4-phosphate + NADP+  (cytosol)
   Genes: CKW01_RS08305 [WP_013611874_1]

8. 2-C-methyl-D-erythritol 4-phosphate cytidylyltransferase, EC 2.7.7.60
   2-C-methyl-D-erythritol 4-phosphate + CTP + H+ => 4-(cytidine 5'-diphospho)-2-C-methyl-D-erythritol + Diphosphate  (cytosol)
   Genes: ispD [WP_013613691_1]

9. 4-(cytidine 5'-diphospho)-2-C-methyl-D-erythritol kinase, EC 2.7.1.148
   4-(cytidine 5'-diphospho)-2-C-methyl-D-erythritol + ATP => 2-phospho-4-(cytidine 5'-diphospho)-2-C-methyl-D-erythritol + ADP + H+  (cytosol)
   Genes: ispE [WP_013610915_1]

10. 2-C-methyl-D-erythritol 2,4-cyclodiphosphate synthase, EC 4.6.1.12
   2-phospho-4-(cytidine 5'-diphospho)-2-C-methyl-D-erythritol => 2-C-methyl-D-erythritol 2,4-cyclodiphosphate + CMP  (cytosol)
   Genes: ispF [WP_013612367_1]

11. Thiazole phosphate synthesis
   ATP + L-Cysteine + 1-deoxy-D-xylulose 5-phosphate + L-Tyrosine => 4-Methyl-5-(2-phosphoethyl)-thiazole + L-Alanine + AMP + CO2 + H+ + H2O + Diphosphate + 4-Hydroxy-benzyl alcohol  (cytosol)
   Genes: hydG [WP_013613423_1]

12. Thiamine-phosphate diphosphorylase, EC 2.5.1.3
   2-Methyl-4-amino-5-hydroxymethylpyrimidine diphosphate + 4-Methyl-5-(2-phosphoethyl)-thiazole + H+ => Diphosphate + Thiamin monophosphate  (cytosol)
   Genes: CKW01_RS03140 [WP_013610957_1]

13. Thiamine-phosphate kinase, EC 2.7.4.16
   ATP + Thiamin monophosphate => ADP + Thiamine diphosphate  (cytosol)
   Genes: thiL [WP_013613415_1]

14. Alanine transaminase
   L-Alanine + Pyridoxal 5'-phosphate => Pyridoxamine 5'-phosphate + Pyruvate  (cytosol)
   Genes: glyA [WP_013611848_1]

15. Pyridoxamine 5'-phosphate oxidase, EC 1.4.3.5
   H2O + O2 + Pyridoxamine 5'-phosphate => Hydrogen peroxide + Ammonium + Pyridoxal 5'-phosphate  (cytosol)

16. D-alanine transaminase
   D-Alanine + Pyridoxal 5'-phosphate => Pyridoxamine 5'-phosphate + Pyruvate  (cytosol)
   Genes: glyA [WP_013611848_1]

17. O-Phospho-4-hydroxy-L-threonine:2-oxoglutarate aminotransferase, EC 2.6.1.52
   L-Glutamate + 2-Oxo-3-hydroxy-4-phosphobutanoate <=> 2-Oxoglutarate + O-Phospho-4-hydroxy-L-threonine  (cytosol)
   Genes: serC [WP_013612007_1]

18. 4-amino-2-methyl-5-phosphomethylpyrimidine synthetase
   5-amino-1-(5-phospho-D-ribosyl)imidazole + H2O => 4-Amino-2-methyl-5-phosphomethylpyrimidine + 2 Formate + 4 H+  (cytosol)
   Genes: thiC [WP_013610958_1]

19. Phosphomethylpyrimidine kinase, EC 2.7.4.7
   4-Amino-2-methyl-5-phosphomethylpyrimidine + ATP => 2-Methyl-4-amino-5-hydroxymethylpyrimidine diphosphate + ADP  (cytosol)
   Genes: CKW01_RS03140 [WP_013610957_1] or CKW01_RS15965 [WP_013613292_1]

20. 4-amino-2-methyl-5-phosphomethylpyrimidine synthetase
   5-amino-1-(5-phospho-D-ribosyl)imidazole + H2O + NAD+ => 4-Amino-2-methyl-5-phosphomethylpyrimidine + 2 Formate + 3 H+ + NADH  (cytosol)
   Genes: thiC [WP_013610958_1]

21. 5-amino-6-(5-phosphoribosylamino)uracil reductase, EC 1.1.1.193
   5-Amino-6-(5'-phosphoribosylamino)uracil + H+ + NADPH => 5-Amino-6-(5'-phosphoribitylamino)uracil + NADP+  (cytosol)
   Genes: ribD [WP_046403465_1]

22. Pyrimidine phosphatase, EC 3.1.3.-
   5-Amino-6-(5'-phosphoribitylamino)uracil + H2O => 4-(1-D-Ribitylamino)-5-aminouracil + Phosphate  (cytosol)

23. Riboflavin synthase, EC 2.5.1.78
   4-(1-D-Ribitylamino)-5-aminouracil + 3,4-dihydroxy-2-butanone 4-phosphate => 6,7-Dimethyl-8-(1-D-ribityl)lumazine + 2 H2O + Phosphate  (cytosol)
   Genes: ribH [WP_013613611_1] or (CKW01_RS17730 [WP_013613609_1] and ribH [WP_013613611_1])

24. Riboflavin synthase, EC 2.5.1.9
   2 6,7-Dimethyl-8-(1-D-ribityl)lumazine => 4-(1-D-Ribitylamino)-5-aminouracil + Riboflavin  (cytosol)
   Genes: CKW01_RS17730 [WP_013613609_1] or ribH [WP_013613611_1] or (CKW01_RS17730 [WP_013613609_1] and ribH [WP_013613611_1])

25. Riboflavin kinase, EC 2.7.1.26
   ATP + Riboflavin => ADP + FMN + H+  (cytosol)
   Genes: CKW01_RS12200 [WP_013612573_1]

26. FMN adenylyltransferase, EC 2.7.7.2
   ATP + FMN + H+ => FAD + Diphosphate  (cytosol)
   Genes: CKW01_RS12200 [WP_013612573_1]

27. Aspartate 1-decarboxylase, EC 4.1.1.15
   L-Aspartate + H+ => Beta-Alanine + CO2  (cytosol)
   Genes: panD [WP_013612912_1]

28. Pantothenate synthase, EC 6.3.2.1
   Beta-Alanine + ATP + (R)-Pantoate => AMP + H+ + (R)-Pantothenate + Diphosphate  (cytosol)
   Genes: panC [WP_013612913_1]

29. Pantothenate kinase, EC 2.7.1.33
   ATP + (R)-Pantothenate => D-4'-Phosphopantothenate + ADP + H+  (cytosol)
   Genes: udk [WP_013610774_1] or CKW01_RS16995 [WP_013613487_1]

30. Phosphopantothenate-cysteine ligase, EC 6.3.2.5
   D-4'-Phosphopantothenate + CTP + L-Cysteine => N-((R)-4-Phosphopantothenoyl)-L-cysteine + CMP + H+ + Diphosphate  (cytosol)
   Genes: coaBC [WP_013613376_1]

31. Phosphopantothenoylcysteine decarboxylase, EC 4.1.1.36
   N-((R)-4-Phosphopantothenoyl)-L-cysteine + H+ => CO2 + Pantetheine 4'-phosphate  (cytosol)
   Genes: coaBC [WP_013613376_1]

32. Pantetheine-phosphate adenylyltransferase, EC 2.7.7.3
   ATP + H+ + Pantetheine 4'-phosphate => Dephospho-CoA + Diphosphate  (cytosol)
   Genes: WP_041557273.1

33. Dephospho-CoA kinase, EC 2.7.1.24
   ATP + Dephospho-CoA => ADP + CoA + H+  (cytosol)
   Genes: CKW01_RS07210 [WP_013611675_1] or coaE [WP_013613698_1]

34. L-aspartate oxidase
   L-Aspartate + Ubiquinone-8 => H+ + Iminoaspartate + Ubiquinol-8  (cytosol)
   Genes: nadB [WP_013611138_1]

35. Quinolinate synthase, EC 2.5.1.72
   Dihydroxyacetone phosphate + Iminoaspartate => 2 H2O + Phosphate + Quinolinate  (cytosol)
   Genes: nadA [WP_013611141_1]

36. Nicotinate-nucleotide diphosphorylase (carboxylating), EC 2.4.2.19
   2 H+ + 5-Phospho-alpha-D-ribose 1-diphosphate + Quinolinate => CO2 + Nicotinate D-ribonucleotide + Diphosphate  (cytosol)
   Genes: nadC [WP_013611139_1]

37. L-aspartate oxidase
   L-Aspartate + Menaquinone 8 => H+ + Iminoaspartate + Menaquinol 8  (cytosol)
   Genes: nadB [WP_013611138_1]

38. L-aspartate oxidase, EC 1.5.99
   L-Aspartate + Fumarate => H+ + Iminoaspartate + Succinate  (cytosol)
   Genes: nadB [WP_013611138_1]

39. L-aspartate oxidase, EC 1.4.3.16
   L-Aspartate + O2 => H+ + Hydrogen peroxide + Iminoaspartate  (cytosol)
   Genes: nadB [WP_013611138_1]

40. Biotin synthase, EC 2.8.1.6
   Dethiobiotin + 2 Sulfur <=> Biotin + Hydrogen sulfide  (cytosol)
   Genes: hydE [WP_013612476_1]

41. Biotin synthase, EC 2.8.1.6
   S-Adenosyl-L-methionine + Dethiobiotin + Sulfur => Biotin + 5'-Deoxyadenosine + H+ + L-Methionine  (cytosol)
   Genes: bioB [WP_013611062_1]

42. 5'-deoxyadenosine nuclosidase
   5'-Deoxyadenosine + H2O => 5'-deoxyribose + Adenine  (cytosol)
   Genes: CKW01_RS00700 [WP_013610503_1]

43. 3,4-Dihydroxy-2-butanone-4-phosphate synthase, EC 4.1.99.12
   D-Ribulose 5-phosphate => 3,4-dihydroxy-2-butanone 4-phosphate + Formate + H+  (cytosol)
   Genes: CKW01_RS17735 [WP_013613610_1]

44. 1-hydroxy-2-methyl-2-(E)-butenyl 4-diphosphate reductase (dmpp), EC 1.17.1.2
   H+ + 1-hydroxy-2-methyl-2-(E)-butenyl 4-diphosphate + NADH => Dimethylallyl diphosphate + H2O + NAD+  (cytosol)
   Genes: CKW01_RS01785 [WP_013610700_1] or WP_013610779.1

45. Dimethylallyltranstransferase, EC 2.5.1.1
   Dimethylallyl diphosphate + Isopentenyl diphosphate => Geranyl diphosphate + Diphosphate  (cytosol)
   Genes: CKW01_RS13565 [WP_041557442_1]

46. Geranyltranstransferase, EC 2.5.1.10
   Geranyl diphosphate + Isopentenyl diphosphate => Farnesyl diphosphate + Diphosphate  (cytosol)
   Genes: CKW01_RS13565 [WP_041557442_1]

47. Octaprenyl pyrophosphate synthase, EC 2.5.1.90
   Farnesyl diphosphate + 5 Isopentenyl diphosphate => All-trans-Octaprenyl diphosphate + 5 Diphosphate  (cytosol)

48. 1,4-dihydroxy-2-naphthoate octaprenyltransferase
   1,4-Dihydroxy-2-naphthoate + All-trans-Octaprenyl diphosphate => 2-Demethylmenaquinone 8 + CO2 + H+ + Diphosphate  (cytosol)
   Genes: menA [WP_013610509_1]

49. 1,4-dihydroxy-2-naphthoate octaprenyltransferase, EC 2.5.1.74
   1,4-Dihydroxy-2-naphthoate + H+ + All-trans-Octaprenyl diphosphate => 2-Demethylmenaquinol 8 + CO2 + Diphosphate  (cytosol)
   Genes: menA [WP_013610509_1]

50. S-adenosylmethione:2-demthylmenaquinole methyltransferase (menaquinone 8), EC 2.1.1.163
   2-Demethylmenaquinol 8 + S-Adenosyl-L-methionine => S-Adenosyl-L-homocysteine + H+ + Menaquinol 8  (cytosol)
   Genes: WP_005868409.1 or ubiE [WP_022159623_1]

51. Undecaprenyl diphosphate synthase, EC 2.5.1, 2.5.1.31, 2.5.1.
   Farnesyl diphosphate + 8 Isopentenyl diphosphate => 8 Diphosphate + Undecaprenyl diphosphate  (cytosol)
   Genes: CKW01_RS10975 [WP_013612346_1]

52. Isopentenyl-diphosphate D-isomerase, EC 5.3.3.2
   Isopentenyl diphosphate <=> Dimethylallyl diphosphate  (cytosol)
   Genes: WP_013610405.1

53. Erythrose 4-phosphate dehydrogenase, EC 1.2.1.72
   D-Erythrose 4-phosphate + H2O + NAD+ <=> 4-Phospho-D-erythronate + 2 H+ + NADH  (cytosol)
   Genes: gap [WP_013610408_1]

54. Erythronate 4-phosphate (4per) dehydrogenase, EC 1.1.1.290
   4-Phospho-D-erythronate + NAD+ <=> H+ + NADH + 2-Oxo-3-hydroxy-4-phosphobutanoate  (cytosol)

55. GDP diphosphokinase, EC 2.7.6.5
   ATP + GDP => AMP + H+ + Guanosine 3',5'-bis(diphosphate)  (cytosol)
   Genes: CKW01_RS10950 [WP_013612341_1]

56. Guanosine-3',5'-bis(diphosphate) 3'-diphosphatase, EC 3.1.7.2
   H2O + Guanosine 3',5'-bis(diphosphate) => GDP + Diphosphate  (cytosol)
   Genes: mazG [WP_013610590_1] or CKW01_RS10950 [WP_013612341_1]

57. Glutathione oxidoreductase, EC 1.8.1.7
   Oxidized glutathione + H+ + NADPH <=> 2 Reduced glutathione + NADP+  (cytosol)
   Genes: CKW01_RS06570 [WP_013611563_1]

58. GTP cyclohydrolase I, EC 3.5.4.16
   GTP + H2O => 2-Amino-4-hydroxy-6-(erythro-1,2,3-trihydroxypropyl)dihydropteridine triphosphate + Formate + H+  (cytosol)
   Genes: folE [WP_013613647_1]

59. Dihydroneopterin triphosphate pyrophosphatase, EC 3.6.1.67
   2-Amino-4-hydroxy-6-(erythro-1,2,3-trihydroxypropyl)dihydropteridine triphosphate + H2O => Dihydroneopterin monophosphate + H+ + Diphosphate  (cytosol)
   Genes: recQ [WP_013611904_1]

60. Dihydroneopterin monophosphate dephosphorylase, EC 3.6.1.-
   Dihydroneopterin monophosphate + H2O => Dihydroneopterin + Phosphate  (cytosol)
   Genes: recQ [WP_013611904_1] or CKW01_RS10570 [WP_013612275_1]

61. Dihydroneopterin aldolase reversible, EC 4.1.2.25
   Dihydroneopterin <=> 6-hydroxymethyl dihydropterin + Glycolaldehyde  (cytosol)
   Genes: fsa [WP_013612068_1]

62. 6-hydroxymethyl-dihydropterin pyrophosphokinase, EC 2.7.6.3
   6-hydroxymethyl dihydropterin + ATP => 6-hydroxymethyl-dihydropterin pyrophosphate + AMP + H+  (cytosol)
   Genes: folK [WP_013613259_1]

63. GTP diphosphokinase, EC 2.7.6.5
   ATP + GTP => AMP + Guanosine 3'-diphosphate 5'-triphosphate + H+  (cytosol)
   Genes: CKW01_RS04300 [WP_013611158_1] or CKW01_RS10950 [WP_013612341_1]

64. Guanosine 3'-diphosphate 5'-triphosphate 3'-diphosphatase, EC 3.1.7.2
   Guanosine 3'-diphosphate 5'-triphosphate + H2O => GTP + Diphosphate  (cytosol)
   Genes: mazG [WP_013610590_1] or CKW01_RS10950 [WP_013612341_1]

65. Hydroxymethylpyrimidine kinase (ATP), EC 2.7.1.49
   4-Amino-5-hydroxymethyl-2-methylpyrimidine + ATP => 4-Amino-2-methyl-5-phosphomethylpyrimidine + ADP + H+  (cytosol)
   Genes: CKW01_RS03140 [WP_013610957_1] or CKW01_RS15965 [WP_013613292_1]

66. Isochorismate synthase, EC 5.4.4.2
   Chorismate <=> Isochorismate  (cytosol)
   Genes: CKW01_RS01880 [WP_013610717_1]

67. 1-hydroxy-2-methyl-2-(E)-butenyl 4-diphosphate reductase (ipdp), EC 1.17.1.2
   H+ + 1-hydroxy-2-methyl-2-(E)-butenyl 4-diphosphate + NADH => H2O + Isopentenyl diphosphate + NAD+  (cytosol)
   Genes: CKW01_RS01785 [WP_013610700_1] or WP_013610779.1

68. Lipoyl(octanoyl) transferase
   H+ + Octanoyl-ACP (n-C8:0ACP) => Acyl carrier protein + Octanoate (protein bound)  (cytosol)
   Genes: lipB [WP_013611155_1]

69. Lipoate synthase
   [4Fe-4S] iron-sulfur cluster + 2 S-Adenosyl-L-methionine + H+ + NAD+ + Octanoate (protein bound) => [2Fe-2S] iron-sulfur cluster + 2 5'-Deoxyadenosine + 2 Fe2+ + Lipoate (protein bound) + 2 L-Methionine + NADH  (cytosol)
   Genes: lipA [WP_013611154_1]

70. Biotin synthase
   [2Fe-2S] iron-sulfur cluster + S-Adenosyl-L-methionine + Dethiobiotin => [2Fe-1S] desulfurated iron-sulfur cluster + Biotin + 5'-Deoxyadenosine + H+ + L-Methionine  (cytosol)
   Genes: bioB [WP_013611062_1]

71. SUF [2Fe-2S] regeneration
   [2Fe-1S] desulfurated iron-sulfur cluster + ATP + H2O + SufBCD scaffold complex + SufSE with bound sulfur => ADP + 5 H+ + Phosphate + SufBCD with bound [2Fe-2S] cluster + SufSE sulfur acceptor complex  (cytosol)
   Genes: sufB [WP_013613416_1] and sufC [WP_013613417_1] and sufD [WP_013613418_1] and CKW01_RS16645 [WP_013613419_1] and CKW01_RS16650 [WP_013613420_1]

72. SUF [2Fe-2S] Synthesis II
   ATP + FADH2 + 2 Fe2+ + H2O + SufBCD with bound [2Fe-2S] cluster + 2 SufSE with bound sulfur => ADP + FAD + 7 H+ + Phosphate + SufBCD with two bound [2Fe-2S] clusters + 2 SufSE sulfur acceptor complex  (cytosol)

73. SUF [4Fe-4S] Reduction
   FADH2 + 2 H+ + SufBCD with two bound [2Fe-2S] clusters => FAD + SufBCD with bound [4Fe-4S] cluster  (cytosol)
   Genes: sufB [WP_013613416_1] and sufC [WP_013613417_1] and sufD [WP_013613418_1]

74. SUF [4Fe-4S] Transfer
   4 H+ + SufBCD with bound [4Fe-4S] cluster => [4Fe-4S] iron-sulfur cluster + SufBCD scaffold complex  (cytosol)

75. SUF Cysteine desulfuration
   L-Cysteine + SufSE sulfur acceptor complex => L-Alanine + SufSE with bound sulfur  (cytosol)
   Genes: CKW01_RS16645 [WP_013613419_1] and CKW01_RS16650 [WP_013613420_1]

76. 3-methyl-2-oxobutanoate hydroxymethyltransferase, EC 2.1.2.11
   3-Methyl-2-oxobutanoate + H2O + 5,10-Methylenetetrahydrofolate => 2-Dehydropantoate + 5,6,7,8-Tetrahydrofolate  (cytosol)
   Genes: panB [WP_013610836_1]

77. 2-dehydropantoate 2-reductase, EC 1.1.1.169
   2-Dehydropantoate + H+ + NADPH => NADP+ + (R)-Pantoate  (cytosol)
   Genes: CKW01_RS07360 [WP_041556525_1]

78. NAD diphosphatase, EC 3.6.1.9
   H2O + NAD+ => AMP + 2 H+ + NMN  (cytosol)
   Genes: WP_013610553.1

79. Nicotinamide-nucleotide adenylyltransferase, EC 2.7.7.18
   ATP + H+ + NMN => NAD+ + Diphosphate  (cytosol)
   Genes: nadD [WP_013612728_1]

80. NAD kinase, EC 2.7.1.23
   ATP + NAD+ => ADP + H+ + NADP+  (cytosol)
   Genes: WP_013612347.1

81. NAD synthase (nh3), EC 6.3.1.5
   ATP + Deamino-NAD+ + Ammonium => AMP + H+ + NAD+ + Diphosphate  (cytosol)
   Genes: CKW01_RS10825 [WP_013612322_1]

82. Ribosylnicotinamide kinase, EC 2.7.1.22
   ATP + N Ribosylnicotinamide C11H15N2O5 => ADP + H+ + NMN  (cytosol)
   Genes: CKW01_RS05485 [WP_013611379_1]

83. O-succinylbenzoate-CoA synthase, EC 4.2.1.113
   2-Succinyl-6-hydroxy-2,4-cyclohexadiene-1-carboxylate => H2O + O-Succinylbenzoate  (cytosol)
   Genes: CKW01_RS01895 [WP_013610720_1]

84. O-succinylbenzoate-CoA ligase, EC 6.2.1.26
   ATP + CoA + O-Succinylbenzoate => AMP + Diphosphate + O-Succinylbenzoyl-CoA  (cytosol)

85. 1,4-dihydroxy-2-napthoyl-CoA synthase
   H+ + O-Succinylbenzoyl-CoA => 1,4-dihydroxy-2-napthoyl-CoA + H2O  (cytosol)
   Genes: menB [WP_013610719_1]

86. 1,4-dihydroxy-2-napthoyl-CoA thioesterase
   1,4-dihydroxy-2-napthoyl-CoA + H2O => CoA + 1,4-Dihydroxy-2-naphthoate + H+  (cytosol)

87. Naphthoate synthase, EC 4.1.3.36
   O-Succinylbenzoyl-CoA => CoA + 1,4-Dihydroxy-2-naphthoate  (cytosol)
   Genes: menB [WP_013610719_1]

Genes: CKW01_RS00700, mltG, CKW01_RS02895, CKW01_RS04150, glyA, WP_005868409.1, ubiE, thiC, ribD, panD, nadB, hydE, bioB, ispE, CKW01_RS17735, CKW01_RS18090, CKW01_RS01980, menA, menB, fsa, folP, CKW01_RS13565, CKW01_RS01785, WP_013610779.1, recQ, CKW01_RS10570, CKW01_RS07210, coaE, CKW01_RS07360, CKW01_RS08305, dxs, gap, CKW01_RS12200, CKW01_RS10950, mazG, CKW01_RS06570, folE, CKW01_RS04300, CKW01_RS03140, CKW01_RS15965, folK, CKW01_RS01880, WP_013610405.1, lipB, lipA, ispF, ispD, panB, WP_013610553.1, WP_013612347.1, CKW01_RS10825, nadD, nadC, serC, panC, udk, CKW01_RS16995, coaBC, WP_041557273.1, nadA, ribH, CKW01_RS17730, CKW01_RS05485, sufB, sufC, sufD, CKW01_RS16645, CKW01_RS16650, CKW01_RS01895, hydG, thiL, CKW01_RS10975